Cardiolipin Biosynthesis CL(a-13:0/i-12:0/i-15:0/i-16:0)[rac] (SMP0430804)

Organism: Mus musculus
Category: Metabolite Pathway / Metabolic

Summary
Cardiolipin (CL) is an important component of the inner mitochondrial membrane where it constitutes about 20% of the total lipid composition. It is essential for the optimal function of numerous enzymes that are involved in mitochondrial energy metabolism (Wikipedia). Cardiolipin biosynthesis occurs mainly in the mitochondria, but there also exists an alternative synthesis route for CDP-diacylglycerol that takes place in the endoplasmic reticulum. This second route may supplement this pathway. All membrane-localized enzymes are coloured dark green in the image. First, dihydroxyacetone phosphate (or glycerone phosphate) from glycolysis is used by the cytosolic enzyme glycerol-3-phosphate dehydrogenase [NAD(+)] to synthesize sn-glycerol 3-phosphate. Second, the mitochondrial outer membrane enzyme glycerol-3-phosphate acyltransferase esterifies an acyl-group to the sn-1 position of sn-glycerol 3-phosphate to form 1-acyl-sn-glycerol 3-phosphate (lysophosphatidic acid or LPA). Third, the enzyme 1-acyl-sn-glycerol-3-phosphate acyltransferase converts LPA into phosphatidic acid (PA or 1,2-diacyl-sn-glycerol 3-phosphate) by esterifying an acyl-group to the sn-2 position of the glycerol backbone. PA is then transferred to the inner mitochondrial membrane to continue cardiolipin synthesis. Fourth, magnesium-dependent phosphatidate cytidylyltransferase catalyzes the conversion of PA into CDP-diacylglycerol. Fifth, CDP-diacylglycerol--glycerol-3-phosphate 3-phosphatidyltransferase synthesizes phosphatidylglycerophosphate (PGP). Sixth, phosphatidylglycerophosphatase and protein-tyrosine phosphatase dephosphorylates PGP to form phosphatidylglycerol (PG). Last, cardiolipin synthase catalyzes the synthesis of cardiolipin by transferring a phosphatidyl group from a second CDP-diacylglycerol to PG. It requires a divalent metal cation cofactor.

References
PMID 3027100, PMID 3755721, PMID 3015943, PMID 1721057, PMID 16682971, PMID 16141072